Propanoate metabolism in an organism or community that the file does not name
Subsystem of iCBI665 (EarthToMooney/scRBA), a genome-scale metabolic model of an organism or community that the file does not name. It holds 5 reactions and 13 genes.
The model file names no subsystems; reactions are grouped by the subsystem or pathway that their identifiers have in BiGG, VMH, KEGG or MetaCyc, so a group may be only a fragment of its pathway.

1. Propionyladenylate:CoA propionyltransferase (PACPT), EC 6.2.1.1, 6.2.1.17
   CoA + Propionyladenylate <=> H plus + AMP + Propionyl CoA  (cytosol_0)
   Genes: CLO1313_RS08515_CDS_1 [CLO1313_RS08515]

2. Propionyl-CoA carboxylase (PPCOAC), EC 6.4.1.3
   H2O + CO2 + ATP + Propionyl CoA => Phosphate + 2 H plus + ADP + D methylmalonyl CoA  (cytosol_0)
   Genes: CLO1313_RS07700_CDS_1 [CLO1313_RS07700]

3. 2 HydroxybutyrateNAD oxidoreductase (2HBO), EC 1.1.1.27
   NAD + 2 Hydroxybutyrate => H plus + NADH + 2 Oxobutyrate  (cytosol_0)
   Genes: CLO1313_RS05890_CDS_1 [CLO1313_RS05890] or CLO1313_RS09495_CDS_1 [CLO1313_RS09495]

4. 2-oxobutanoate:ferredoxin 2-oxidoreductase (CoA-propanoylating) (OBFOR), EC 1.2.7.1, 1.2.7.2
   2 Oxidizedferredoxin + CoA + 2 Oxobutyrate => H plus + CO2 + 2 Reducedferredoxin + Propionyl CoA  (cytosol_0)
   Genes: CLO1313_RS00125_CDS_1 [CLO1313_RS00125] or CLO1313_RS01945_CDS_1 [CLO1313_RS01945] or CLO1313_RS00130_CDS_1 [CLO1313_RS00130] or CLO1313_RS01950_CDS_1 [CLO1313_RS01950] or CLO1313_RS00120_CDS_1 [CLO1313_RS00120] or CLO1313_RS00115_CDS_1 [CLO1313_RS00115] or (CLO1313_RS01940_CDS_1 [CLO1313_RS01940] and CLO1313_RS01935_CDS_1 [CLO1313_RS01935])

5. propane-1,2-diol hydro-lyase (PPDHL), EC 4.2.1.28
   R 1 2 Propanediol => H2O + Propanal  (cytosol_0)
   Genes: Unknown [U]